A KEGG organism pathway
Organism: Aggregatibacter actinomycetemcomitans 624 (Prokaryotes > Bacteria > other Gammaproteobacteria > Aggregatibacter)
The steps and any description are KEGG's general ones. This genome's genes are matched to them by orthology.

## Reactions
- Pyruvate => (S)-2-Acetolactate. (S)-2-Acetolactate + CO2 <=> 2 Pyruvate (R00226, EC 2.2.1.6). Catalysed by acetolactate synthase I/II/III large subunit: ACT75_04430.
- Itaconate <=> Itaconyl-CoA. ATP + Itaconate + CoA <=> ADP + Orthophosphate + Itaconyl-CoA (R02404, EC 6.2.1.5). Catalysed by succinyl-CoA synthetase alpha subunit: ACT75_09975; succinyl-CoA synthetase beta subunit: sucC (ACT75_09970).

The pathway described above: C5-Branched dibasic acid metabolism - Aggregatibacter actinomycetemcomitans 624
KEGG pathway aact00660
Class: Metabolism > Carbohydrate metabolism
